Pathway: Exopolysaccharide biosynthesis - Synechococcus sp. CC9311
KEGG pathway syg00543
Organism: Synechococcus sp. CC9311 (Prokaryotes > Bacteria > Cyanobacteriota > Synechococcus)
Derived from the reference map by orthology, which does not show that the pathway is active here.
Class: Metabolism > Glycan biosynthesis and metabolism

[Genes]
- sync_0301: glycosyl transferase, group 4 family protein [K02851; EC 2.7.8.33, 2.7.8.35]
- cysE (sync_0087): serine O-acetyltransferase [K00640; EC 2.3.1.30]
